One subsystem of Gut microbiome atlas model msp_0072, a genome-scale metabolic model of Roseburia inulinivorans (metagenomic species pangenome msp_0072): 31 reactions.
The model file names no subsystems; reactions are grouped by the subsystem or pathway that their identifiers have in BiGG, VMH, KEGG or MetaCyc, so a group may be only a fragment of its pathway.

1. serine O-acetyltransferase, EC 2.3.1.30
   Acetyl-CoA + L-Serine => CoA + O-Acetyl-L-serine  (cytosol)

2. O3-Acetyl-L-serine acetate-lyase (adding hydrogen sulfide), EC 2.5.1.47, 2.5.1.65, 4.2.99.8
   H2S + O-Acetyl-L-serine => Acetate + H+ + L-Cysteine  (cytosol)

3. O-Acetyl-L-homoserine succinate-lyase (adding cysteine), EC 2.5.1.49, 4.2.99.9
   L-Cysteine + O-Acetyl-L-homoserine <=> Acetate + Cystathionine  (cytosol)

4. L-Cysteine L-homocysteine-lyase (deaminating), EC 4.1.99.1, 4.4.1.1, 4.4.1.8
   H2O + L-Cysteine => NH3 + Pyruvate + H2S  (cytosol)

5. L-Cystine Lysteine-lyase (deaminating), EC 4.4.1.1, 4.4.1.8
   H2O + L-Cystine <=> NH3 + Pyruvate + Thiocysteine  (cytosol)

6. O-Acetyl-L-homoserine acetate-lyase (adding methanethiol), EC 2.5.1.49, 4.2.99.8, 4.2.99.10
   H2S + O-Acetyl-L-homoserine => Acetate + H+ + Homocysteine  (cytosol)

7. 5-Methyltetrahydrofolate:L-homocysteine S-methyltransferase, EC 2.1.1.13, 2.1.1.14
   5-Methyltetrahydrofolate + Homocysteine => L-Methionine + Tetrahydrofolate  (cytosol)

8. ATP:L-methione S-adenosyltransferase, EC 2.5.1.6
   H2O + ATP + L-Methionine <=> Phosphate + PPi + S-Adenosyl-L-methionine  (cytosol)

9. S-Adenosyl-L-methionine carboxy-lyase, EC 4.1.1.50
   S-Adenosyl-L-methionine + H+ => CO2 + S-Adenosylmethioninamine  (cytosol)

10. S-Adenosylmethioninamine:putrescine 3-aminopropyltransferase, EC 2.5.1.16
   Putrescine + S-Adenosylmethioninamine => H+ + 5-Methylthioadenosine + Spermidine  (cytosol)

11. Methylthioadenosine methylthioribohydrolase, EC 3.2.2.16, 3.2.2.9
   H2O + 5-Methylthioadenosine <=> Adenine + 5-Methylthio-D-ribose  (cytosol)

12. S-Adenosyl-L-homocysteine homocysteinylribohydrolase, EC 3.2.2.9
   H2O + S-Adenosyl-homocysteine <=> Adenine + S-Ribosylhomocysteine  (cytosol)

13. 5'-Methylthioadenosine:orthophosphate, EC 2.4.2.28
   Phosphate + H+ + 5-Methylthioadenosine <=> Adenine + methylthioribose-1-phosphate  (cytosol)

14. 5-Methylthio-5-deoxy-D-ribose-1-phosphate ketol-isomerase, EC 5.3.1.23
   methylthioribose-1-phosphate <=> methylthioribulose-1-phosphate  (cytosol)

15. S-Adenosylmethioninamine:putrescine 3-aminopropyltransferase, EC 2.5.1.16, 2.5.1.22
   Spermidine + S-Adenosylmethioninamine => H+ + 5-Methylthioadenosine + Spermine  (cytosol)

16. S-Adenosyl-L-methionine:DNA (cytosine-5-)-methyltransferase, EC 2.1.1.37
   S-Adenosyl-L-methionine + DNA cytosine => S-Adenosyl-homocysteine + H+ + DNA 5-methylcytosine  (cytosol)

17. L-Methionine methanethiol-lyase (deaminating), EC 4.4.1.11
   H2O + L-Methionine <=> NH3 + 2-Oxobutyrate + MTTL  (cytosol)

18. 5-Methyltetrahydropteroyltri-L-glutamate:L-homocysteine, EC 2.1.1.14
   5-Methyltetrahydropteroyltri-L-glutamate + Homocysteine => L-Methionine + Tetrahydropteroyltri-L-glutamate  (cytosol)

19. O-Succinyl-L-homoserine succinate-lyase (adding cysteine), EC 2.5.1.48, 4.2.99.9, 2.5.1.-
   H2S + O-Succinyl-L-homoserine => Succinate + H+ + Homocysteine  (cytosol)

20. L-Cysteine:oxygen oxidoreductase, EC 1.13.11.20
   O2 + L-Cysteine => H+ + 3-Sulfinoalanine  (cytosol)

21. L-Cysteine:2-oxoglutarate aminotransferase, EC 2.6.1.3, 2.6.1.1
   2-Oxoglutarate + L-Cysteine <=> L-Glutamate + Mercaptopyruvate  (cytosol)

22. L-Cysteate:2-oxoglutarate aminotransferase, EC 2.6.1.1
   2-Oxoglutarate + L-Cysteate <=> L-Glutamate + 3-Sulfopyruvate  (cytosol)

23. 3-Sulfino-L-alanine:2-oxoglutarate aminotransferase, EC 2.6.1.1
   L-Glutamate + 3-Sulfinopyruvate => 2-Oxoglutarate + 3-Sulfinoalanine  (cytosol)

24. 3-Mercaptolactate:NAD+ oxidoreductase, EC 1.1.1.27
   NADH + H+ + Mercaptopyruvate => NAD + 3-Mercaptolactate  (cytosol)

25. L-Serine hydro-lyase (deaminating), EC 4.3.1.17
   L-Serine <=> H2O + Dehydroalanine  (cytosol)

26. Acetyl-CoA:L-homoserine O-acetyltransferase, EC 2.3.1.31
   Acetyl-CoA + L-Homoserine => CoA + O-Acetyl-L-homoserine  (cytosol)

27. O-Acetyl-L-homoserine acetate-lyase (adding methanethiol), EC 2.5.1.49
   H2S2O3 + O-Acetyl-L-homoserine + trdrd => Acetate + Sulfite + Homocysteine + trdox  (cytosol)

28. Succinyl-CoA:L-homoserine O-succinyltransferase, EC 2.3.1.46
   Succinyl-CoA + L-Homoserine => CoA + O-Succinyl-L-homoserine  (cytosol)

29. O-Succinyl-L-homoserine succinate-lyase (adding cysteine), EC 2.5.1.48, 4.2.99.9
   H2O + O-Succinyl-L-homoserine => NH3 + Succinate + H+ + 2-Oxobutyrate  (cytosol)

30. D-Cysteine sulfide-lyase (deaminating), EC 4.4.1.15
   H2O + D-Cysteine => NH3 + Pyruvate + H2S  (cytosol)

31. L-cysteate bisulfite-lyase (deaminating), EC 4.4.1.25
   H2O + L-Cysteate => NH3 + Pyruvate + Sulfite  (cytosol)

Subsystem: Cysteine and methionine metabolism